GCF_001422865 (apachecolab/GEM-Generation-Pipeline): Vitamins and Cofactor Biosynthesis
Organism: an organism or community that the file does not name
4 reactions and 3 genes.
The model file names no subsystems; reactions are grouped by the subsystem or pathway that their identifiers have in BiGG, VMH, KEGG or MetaCyc, so a group may be only a fragment of its pathway.

1. Acyl Carrier Protein Synthase, EC 3.6.1.-
   CoA + H2O -> 2 H+ + Pantetheine 4'-phosphate + Adenosine 3',5'-bisphosphate  (cytosol)
   Genes: WP_055970000.1

2. Adenosylcobinamide-phosphate synthase, EC 6.3.1.10
   Adenosyl-cobyric acid + 1-Aminopropan-2-ol + ATP -> Adenosyl cobinamide + ADP + H+ + Phosphate  (cytosol)
   Genes: WP_055961014.1

3. Hydroxymethylpyrimidine kinase (GTP)
   4-Amino-5-hydroxymethyl-2-methylpyrimidine + GTP -> 4-Amino-2-methyl-5-phosphomethylpyrimidine + GDP + H+  (cytosol)

4. Protoporphyrinogen oxidase (anaerobic, FAD)
   3 FAD + Protoporphyrinogen IX -> 3 FADH2 + Protoporphyrin  (cytosol)
   Genes: WP_056576084.1